# Pyruvate metabolism - Mycobacterium tuberculosis EAI5/NITR206
KEGG pathway mtue00620
Organism: Mycobacterium tuberculosis EAI5/NITR206 (Prokaryotes > Bacteria > Actinomycetota > Mycobacterium)
Derived from the reference map by orthology, which does not show that the pathway is active here.
Class: Metabolism > Carbohydrate metabolism

Pyruvate oxidation, pyruvate => acetyl-CoA (module M00307, complete in this genome):
Step 1: Pyruvate + Thiamin diphosphate => 2-(alpha-Hydroxyethyl)thiamine diphosphate. Pyruvate + Thiamin diphosphate <=> 2-(alpha-Hydroxyethyl)thiamine diphosphate + CO2 (R00014, EC 1.2.4.1). Catalysed by pyruvate dehydrogenase E1 component: aceE (J114_12015).
Step 2: 2-(alpha-Hydroxyethyl)thiamine diphosphate + Enzyme N6-(lipoyl)lysine <=> [Dihydrolipoyllysine-residue acetyltransferase] S-acetyldihydrolipoyllysine + Thiamin diphosphate (R03270, EC 1.2.4.1). Catalysed by pyruvate dehydrogenase E1 component: aceE.
Step 3: [Dihydrolipoyllysine-residue acetyltransferase] S-acetyldihydrolipoyllysine <=> Acetyl-CoA + Enzyme N6-(dihydrolipoyl)lysine. Acetyl-CoA + Enzyme N6-(dihydrolipoyl)lysine <=> CoA + [Dihydrolipoyllysine-residue acetyltransferase] S-acetyldihydrolipoyllysine (R02569, EC 2.3.1.12). Catalysed by pyruvate dehydrogenase E2 component (dihydrolipoyllysine-residue acetyltransferase): J114_11860.
Alternative to steps 1-3: Pyruvate => Acetyl-CoA. Pyruvate + CoA + NAD+ <=> Acetyl-CoA + CO2 + NADH + H+ (R00209, EC 1.2.1.104). Catalysed by pyruvate dehydrogenase E1 component: aceE; dihydrolipoyl dehydrogenase: J114_02460; pyruvate dehydrogenase E2 component (dihydrolipoyllysine-residue acetyltransferase): J114_11860. Alternatively: 2 Reduced ferredoxin + Acetyl-CoA + CO2 + 2 H+ <=> 2 Oxidized ferredoxin + Pyruvate + CoA (R01196, EC 1.2.7.11). Catalysed by 2-oxoglutarate/2-oxoacid ferredoxin oxidoreductase subunit alpha: J114_13150; 2-oxoglutarate/2-oxoacid ferredoxin oxidoreductase subunit beta: J114_13145.
Step 4: Enzyme N6-(dihydrolipoyl)lysine <=> Enzyme N6-(lipoyl)lysine. Enzyme N6-(dihydrolipoyl)lysine + NAD+ <=> Enzyme N6-(lipoyl)lysine + NADH + H+ (R07618, EC 1.8.1.4). Catalysed by dihydrolipoyl dehydrogenase: J114_02460.

Phosphate acetyltransferase-acetate kinase pathway, acetyl-CoA => acetate (module M00579, complete in this genome):
Step 1: Acetyl-CoA <=> Acetyl phosphate. Acetyl-CoA + Orthophosphate <=> CoA + Acetyl phosphate (R00230, EC 2.3.1.8). Catalysed by phosphate acetyltransferase: J114_02170.
Step 2: Acetyl phosphate <=> Acetate. ATP + Acetate <=> ADP + Acetyl phosphate (R00315, EC 2.7.2.1). Catalysed by acetate kinase: J114_02175.

Further reactions:
Pyruvate <=> Phosphoenolpyruvate. ATP + Pyruvate + Orthophosphate <=> AMP + Phosphoenolpyruvate + Diphosphate (R00206, EC 2.7.9.1). Catalysed by pyruvate, orthophosphate dikinase: J114_06080.
Oxaloacetate <=> (S)-Malate. (S)-Malate + NAD+ <=> Oxaloacetate + NADH + H+ (R00342, EC 1.1.1.37). Catalysed by malate dehydrogenase: J114_06685.
Phosphoenolpyruvate => Pyruvate. ATP + Pyruvate <=> ADP + Phosphoenolpyruvate (R00200, EC 2.7.1.40). Catalysed by pyruvate kinase: J114_08645.
Acetyl phosphate => Acetate. Acetyl phosphate + H2O <=> Acetate + Orthophosphate (R00317, EC 3.6.1.7). Catalysed by acylphosphatase: J114_15605.
Acetate <=> Acetyl adenylate. ATP + Acetate <=> Diphosphate + Acetyl adenylate (R00316, EC 6.2.1.1). Catalysed by acetyl-CoA synthetase: J114_19590.
Acetyl adenylate <=> Acetyl-CoA. Acetyl adenylate + CoA <=> AMP + Acetyl-CoA (R00236, EC 6.2.1.1). Catalysed by acetyl-CoA synthetase: J114_19590.
Acetyl-CoA => Acetoacetyl-CoA. 2 Acetyl-CoA <=> CoA + Acetoacetyl-CoA (R00238, EC 2.3.1.16, 2.3.1.9). Catalysed by acetyl-CoA C-acetyltransferase: J114_01330, J114_05800, J114_07120, J114_09950, J114_18835, J114_18965, J114_19020.
Acetyl-CoA => (S)-Malate. (S)-Malate + CoA <=> Acetyl-CoA + H2O + Glyoxylate (R00472, EC 2.3.3.9). Catalysed by malate synthase: J114_09795.
(S)-Malate <=> Pyruvate. (S)-Malate + NAD+ <=> Pyruvate + CO2 + NADH + H+ (R00214, EC 1.1.1.38). Catalysed by malate dehydrogenase (oxaloacetate-decarboxylating): J114_12500.
Pyruvate => Oxaloacetate. ATP + Pyruvate + HCO3- <=> ADP + Orthophosphate + Oxaloacetate (R00344, EC 6.4.1.1). Catalysed by pyruvate carboxylase: J114_15850.
Acetyl-CoA => Malonyl-CoA. ATP + Acetyl-CoA + HCO3- <=> ADP + Orthophosphate + Malonyl-CoA (R00742, EC 6.4.1.2). Catalysed by acetyl-CoA carboxylase biotin carboxyl carrier protein: J114_17250; acetyl-CoA/propionyl-CoA/long-chain acyl-CoA carboxylase, biotin carboxylase, biotin carboxyl carrier protein: J114_17615.
Acetyl-CoA => alpha-Isopropylmalate. alpha-Isopropylmalate + CoA <=> Acetyl-CoA + 3-Methyl-2-oxobutanoic acid + H2O (R01213, EC 2.3.3.13). Catalysed by 2-isopropylmalate synthase: J114_19815.
Phosphoenolpyruvate => Pyruvate. Nucleoside triphosphate + Pyruvate <=> NDP + Phosphoenolpyruvate (R02320, EC 2.7.1.40). Catalysed by pyruvate kinase: J114_08645.
Oxaloacetate <=> Phosphoenolpyruvate. GTP + Oxaloacetate <=> GDP + Phosphoenolpyruvate + CO2 (R00431, EC 4.1.1.32). Catalysed by phosphoenolpyruvate carboxykinase (GTP): J114_01160.
Oxaloacetate <=> Phosphoenolpyruvate. ITP + Oxaloacetate <=> IDP + Phosphoenolpyruvate + CO2 (R00726, EC 4.1.1.32). Catalysed by phosphoenolpyruvate carboxykinase (GTP): J114_01160.
(S)-Malate <=> Fumarate. (S)-Malate <=> Fumarate + H2O (R01082, EC 4.2.1.2). Catalysed by fumarate hydratase, class II: fumC (J114_05935).
Fumarate => Succinate. Quinone + Succinate <=> Hydroquinone + Fumarate (R02164, EC 1.3.5.1). Catalysed by succinate dehydrogenase flavoprotein subunit: J114_08335; succinate dehydrogenase iron-sulfur subunit: J114_08340; succinate dehydrogenase subunit C: J114_08345; succinate dehydrogenase subunit D: J114_08350.
(S)-Malate <=> Oxaloacetate. (S)-Malate + FAD <=> Oxaloacetate + FADH2 (R01257, EC 1.1.5.4). Catalysed by malate dehydrogenase (quinone): J114_15205.
(S)-Lactate => Pyruvate. (S)-Lactate + 2 Ferricytochrome c <=> Pyruvate + 2 Ferrocytochrome c + 2 H+ (R00196, EC 1.1.2.3). Catalysed by L-lactate dehydrogenase (cytochrome): J114_09975.
Ethanol <=> Acetaldehyde. Ethanol + NADP+ <=> Acetaldehyde + NADPH + H+ (R00746, EC 1.1.1.2). Catalysed by alcohol dehydrogenase (NADP+): J114_16285.
Acetaldehyde <=> Acetyl-CoA. Acetaldehyde + CoA + NAD+ <=> Acetyl-CoA + NADH + H+ (R00228, EC 1.2.1.10). Catalysed by acetaldehyde dehydrogenase: J114_18905.
Acetaldehyde <=> Acetate. Acetaldehyde + NAD+ + H2O <=> Acetate + NADH + H+ (R00710, EC 1.2.1.3). Catalysed by aldehyde dehydrogenase (NAD+): J114_00810, J114_01225, J114_04100.
Acetaldehyde <=> Acetate. Acetaldehyde + NADP+ + H2O <=> Acetate + NADPH + H+ (R00711, EC 1.2.1.-). Catalysed by aldehyde dehydrogenase: J114_02440.
Ethanol <=> Acetaldehyde. Ethanol + NAD+ <=> Acetaldehyde + NADH + H+ (R00754, EC 1.1.1.1). Catalysed by alcohol dehydrogenase: J114_08220; S-(hydroxymethyl)glutathione dehydrogenase / alcohol dehydrogenase: J114_04065; alcohol dehydrogenase, propanol-preferring: J114_09925.
(R)-S-Lactoylglutathione => (R)-Lactate. (R)-S-Lactoylglutathione + H2O <=> Glutathione + (R)-Lactate (R01736, EC 3.1.2.6). Catalysed by hydroxyacylglutathione hydrolase: J114_13810.

Compounds on the reference map, across all species:
Pyruvate; Acetyl-CoA; Acetate; Oxaloacetate; Succinate; Formate; Thiamin diphosphate; Phosphoenolpyruvate; Malonyl-CoA; Acetaldehyde; Fumarate; (S)-Malate; (S)-Lactate; Acetyl phosphate; (R)-Lactate; Acetoacetyl-CoA; (S)-Lactaldehyde; Ethanol; Methylglyoxal; (R)-Lactaldehyde; (R)-2-Hydroxybutane-1,2,4-tricarboxylate; (R)-2-Ethylmalate; alpha-Isopropylmalate; Acetylenedicarboxylate; (R)-S-Lactoylglutathione; 2-Hydroxyethylenedicarboxylate; 2-(alpha-Hydroxyethyl)thiamine diphosphate; Acetyl adenylate; 2-Propylmalate; Enzyme N6-(lipoyl)lysine; Enzyme N6-(dihydrolipoyl)lysine; [Dihydrolipoyllysine-residue acetyltransferase] S-acetyldihydrolipoyllysine

Modules complete in this genome:
Phosphate acetyltransferase-acetate kinase pathway, acetyl-CoA => acetate (M00579)
Pyruvate oxidation, pyruvate => acetyl-CoA (M00307)

Related pathways:
Glycolysis / Gluconeogenesis; Citrate cycle (TCA cycle); Fatty acid biosynthesis; Alanine, aspartate and glutamate metabolism; Glycine, serine and threonine metabolism; Valine, leucine and isoleucine biosynthesis; Lysine biosynthesis; Glyoxylate and dicarboxylate metabolism; Propanoate metabolism; Butanoate metabolism; Nicotinate and nicotinamide metabolism
